A KEGG organism pathway
Organism: Nicotiana tomentosiformis (Eukaryotes > Plants > Eudicots > Nightshade family) (part 1 of 12)
The steps and any description are KEGG's general ones. This genome's genes are matched to them by orthology.

Reaction sequence 1:
(1) Acetyl-[acyl-carrier protein] + Malonyl-[acyl-carrier protein] <=> Acetoacetyl-[acp]. Acetyl-[acyl-carrier protein] + Malonyl-[acyl-carrier protein] <=> Acetoacetyl-[acp] + CO2 + Acyl-carrier protein (R04355, EC 2.3.1.179). Catalysed by 3-oxoacyl-[acyl-carrier-protein] synthase II: 104085101, 104087381, 104092262, 104103702, 104116089, 104118311.
(2) Acetoacetyl-[acp] <=> (3R)-3-Hydroxybutanoyl-[acyl-carrier protein]. (3R)-3-Hydroxybutanoyl-[acyl-carrier protein] + NADP+ <=> Acetoacetyl-[acp] + NADPH + H+ (R04533, EC 1.1.1.100). Catalysed by 3-oxoacyl-[acyl-carrier protein] reductase: 104094870, 104104020, 104107234, 104108676, 104109083.
(3) (3R)-3-Hydroxybutanoyl-[acyl-carrier protein] <=> But-2-enoyl-[acyl-carrier protein]. (3R)-3-Hydroxybutanoyl-[acyl-carrier protein] <=> But-2-enoyl-[acyl-carrier protein] + H2O (R04428, EC 4.2.1.59). Catalysed by 3-hydroxyacyl-[acyl-carrier-protein] dehydratase: 104096705, 104106427.
(4) But-2-enoyl-[acyl-carrier protein] <=> Butyryl-[acp]. Butyryl-[acp] + NAD+ <=> But-2-enoyl-[acyl-carrier protein] + NADH + H+ (R04429, EC 1.3.1.9). Catalysed by enoyl-[acyl-carrier protein] reductase I: 104104756, 104109076, 104110523. Alternatively: Butyryl-[acp] + NADP+ <=> But-2-enoyl-[acyl-carrier protein] + NADPH + H+ (R04430, EC 1.3.1.10, 1.3.1.-). Catalysed by enoyl-[acyl-carrier protein] reductase I: 104104756, 104109076, 104110523; mitochondrial enoyl-[acyl-carrier protein] reductase / trans-2-enoyl-CoA reductase: 104110007, 104112573, 104112574.
(5) Butyryl-[acp] + Malonyl-[acyl-carrier protein] <=> 3-Oxohexanoyl-[acp]. Butyryl-[acp] + Malonyl-[acyl-carrier protein] <=> 3-Oxohexanoyl-[acp] + CO2 + Acyl-carrier protein (R04952, EC 2.3.1.179). Catalysed by 3-oxoacyl-[acyl-carrier-protein] synthase II: 104085101, 104087381, 104092262, 104103702, 104116089, 104118311.
(6) 3-Oxohexanoyl-[acp] <=> (3R)-3-Hydroxyhexanoyl-[acyl-carrier protein]. (3R)-3-Hydroxyhexanoyl-[acyl-carrier protein] + NADP+ <=> 3-Oxohexanoyl-[acp] + NADPH + H+ (R04953, EC 1.1.1.100). Catalysed by 3-oxoacyl-[acyl-carrier protein] reductase: 104094870, 104104020, 104107234, 104108676, 104109083.
(7) (3R)-3-Hydroxyhexanoyl-[acyl-carrier protein] <=> trans-Hex-2-enoyl-[acp]. (3R)-3-Hydroxyhexanoyl-[acyl-carrier protein] <=> trans-Hex-2-enoyl-[acp] + H2O (R04954, EC 4.2.1.59). Catalysed by 3-hydroxyacyl-[acyl-carrier-protein] dehydratase: 104096705, 104106427.
(8) trans-Hex-2-enoyl-[acp] <=> Hexanoyl-[acp]. Hexanoyl-[acp] + NAD+ <=> trans-Hex-2-enoyl-[acp] + NADH + H+ (R04955, EC 1.3.1.9). Catalysed by enoyl-[acyl-carrier protein] reductase I: 104104756, 104109076, 104110523. Alternatively: Hexanoyl-[acp] + NADP+ <=> trans-Hex-2-enoyl-[acp] + NADPH + H+ (R04956, EC 1.3.1.10, 1.3.1.-). Catalysed by enoyl-[acyl-carrier protein] reductase I: 104104756, 104109076, 104110523; mitochondrial enoyl-[acyl-carrier protein] reductase / trans-2-enoyl-CoA reductase: 104110007, 104112573, 104112574.
(9) Hexanoyl-[acp] + Malonyl-[acyl-carrier protein] <=> 3-Oxooctanoyl-[acp]. Hexanoyl-[acp] + Malonyl-[acyl-carrier protein] <=> 3-Oxooctanoyl-[acp] + CO2 + Acyl-carrier protein (R04957, EC 2.3.1.179). Catalysed by 3-oxoacyl-[acyl-carrier-protein] synthase II: 104085101, 104087381, 104092262, 104103702, 104116089, 104118311.
(10) 3-Oxooctanoyl-[acp] <=> (3R)-3-Hydroxyoctanoyl-[acyl-carrier protein]. (3R)-3-Hydroxyoctanoyl-[acyl-carrier protein] + NADP+ <=> 3-Oxooctanoyl-[acp] + NADPH + H+ (R04536, EC 1.1.1.100). Catalysed by 3-oxoacyl-[acyl-carrier protein] reductase: 104094870, 104104020, 104107234, 104108676, 104109083.
(11) (3R)-3-Hydroxyoctanoyl-[acyl-carrier protein] <=> trans-Oct-2-enoyl-[acp]. (3R)-3-Hydroxyoctanoyl-[acyl-carrier protein] <=> trans-Oct-2-enoyl-[acp] + H2O (R04537, EC 4.2.1.59). Catalysed by 3-hydroxyacyl-[acyl-carrier-protein] dehydratase: 104096705, 104106427.
(12) trans-Oct-2-enoyl-[acp] <=> Octanoyl-[acp]. Octanoyl-[acp] + NAD+ <=> trans-Oct-2-enoyl-[acp] + NADH + H+ (R04958, EC 1.3.1.9). Catalysed by enoyl-[acyl-carrier protein] reductase I: 104104756, 104109076, 104110523. Alternatively: Octanoyl-[acp] + NADP+ <=> trans-Oct-2-enoyl-[acp] + NADPH + H+ (R04959, EC 1.3.1.10, 1.3.1.-). Catalysed by enoyl-[acyl-carrier protein] reductase I: 104104756, 104109076, 104110523; mitochondrial enoyl-[acyl-carrier protein] reductase / trans-2-enoyl-CoA reductase: 104110007, 104112573, 104112574.
(13) Octanoyl-[acp] + Malonyl-[acyl-carrier protein] <=> 3-Oxodecanoyl-[acp]. Octanoyl-[acp] + Malonyl-[acyl-carrier protein] <=> 3-Oxodecanoyl-[acp] + CO2 + Acyl-carrier protein (R04960, EC 2.3.1.179). Catalysed by 3-oxoacyl-[acyl-carrier-protein] synthase II: 104085101, 104087381, 104092262, 104103702, 104116089, 104118311.
(14) 3-Oxodecanoyl-[acp] <=> (3R)-3-Hydroxydecanoyl-[acyl-carrier protein]. (3R)-3-Hydroxydecanoyl-[acyl-carrier protein] + NADP+ <=> 3-Oxodecanoyl-[acp] + NADPH (R04534, EC 1.1.1.100). Catalysed by 3-oxoacyl-[acyl-carrier protein] reductase: 104094870, 104104020, 104107234, 104108676, 104109083.
(15) (3R)-3-Hydroxydecanoyl-[acyl-carrier protein] <=> trans-Dec-2-enoyl-[acp]. (3R)-3-Hydroxydecanoyl-[acyl-carrier protein] <=> trans-Dec-2-enoyl-[acp] + H2O (R04535, EC 4.2.1.59). Catalysed by 3-hydroxyacyl-[acyl-carrier-protein] dehydratase: 104096705, 104106427.
(16) trans-Dec-2-enoyl-[acp] <=> Decanoyl-[acp]. Decanoyl-[acp] + NAD+ <=> trans-Dec-2-enoyl-[acp] + NADH + H+ (R04961, EC 1.3.1.9). Catalysed by enoyl-[acyl-carrier protein] reductase I: 104104756, 104109076, 104110523. Alternatively: Decanoyl-[acp] + NADP+ <=> trans-Dec-2-enoyl-[acp] + NADPH + H+ (R04962, EC 1.3.1.10, 1.3.1.-). Catalysed by enoyl-[acyl-carrier protein] reductase I: 104104756, 104109076, 104110523; mitochondrial enoyl-[acyl-carrier protein] reductase / trans-2-enoyl-CoA reductase: 104110007, 104112573, 104112574.
(17) Decanoyl-[acp] + Malonyl-[acyl-carrier protein] <=> 3-Oxododecanoyl-[acp]. Decanoyl-[acp] + Malonyl-[acyl-carrier protein] <=> 3-Oxododecanoyl-[acp] + CO2 + Acyl-carrier protein (R04963, EC 2.3.1.179). Catalysed by 3-oxoacyl-[acyl-carrier-protein] synthase II: 104085101, 104087381, 104092262, 104103702, 104116089, 104118311.
(18) 3-Oxododecanoyl-[acp] <=> (3R)-3-Hydroxydodecanoyl-[acyl-carrier protein]. (3R)-3-Hydroxydodecanoyl-[acyl-carrier protein] + NADP+ <=> 3-Oxododecanoyl-[acp] + NADPH + H+ (R04964, EC 1.1.1.100). Catalysed by 3-oxoacyl-[acyl-carrier protein] reductase: 104094870, 104104020, 104107234, 104108676, 104109083.
(19) (3R)-3-Hydroxydodecanoyl-[acyl-carrier protein] <=> trans-Dodec-2-enoyl-[acp]. (3R)-3-Hydroxydodecanoyl-[acyl-carrier protein] <=> trans-Dodec-2-enoyl-[acp] + H2O (R04965, EC 4.2.1.59). Catalysed by 3-hydroxyacyl-[acyl-carrier-protein] dehydratase: 104096705, 104106427.
(20) trans-Dodec-2-enoyl-[acp] <=> Dodecanoyl-[acyl-carrier protein]. Dodecanoyl-[acyl-carrier protein] + NAD+ <=> trans-Dodec-2-enoyl-[acp] + NADH + H+ (R04724, EC 1.3.1.9). Catalysed by enoyl-[acyl-carrier protein] reductase I: 104104756, 104109076, 104110523. Alternatively: Dodecanoyl-[acyl-carrier protein] + NADP+ <=> trans-Dodec-2-enoyl-[acp] + NADPH + H+ (R04725, EC 1.3.1.10, 1.3.1.-). Catalysed by enoyl-[acyl-carrier protein] reductase I: 104104756, 104109076, 104110523; mitochondrial enoyl-[acyl-carrier protein] reductase / trans-2-enoyl-CoA reductase: 104110007, 104112573, 104112574.
(21) Dodecanoyl-[acyl-carrier protein] + Malonyl-[acyl-carrier protein] <=> 3-Oxotetradecanoyl-[acp]. Dodecanoyl-[acyl-carrier protein] + Malonyl-[acyl-carrier protein] <=> 3-Oxotetradecanoyl-[acp] + CO2 + Acyl-carrier protein (R04726, EC 2.3.1.179). Catalysed by 3-oxoacyl-[acyl-carrier-protein] synthase II: 104085101, 104087381, 104092262, 104103702, 104116089, 104118311.
(22) 3-Oxotetradecanoyl-[acp] <=> (3R)-3-Hydroxytetradecanoyl-[acyl-carrier protein]. (3R)-3-Hydroxytetradecanoyl-[acyl-carrier protein] + NADP+ <=> 3-Oxotetradecanoyl-[acp] + NADPH + H+ (R04566, EC 1.1.1.100). Catalysed by 3-oxoacyl-[acyl-carrier protein] reductase: 104094870, 104104020, 104107234, 104108676, 104109083.
(23) (3R)-3-Hydroxytetradecanoyl-[acyl-carrier protein] <=> trans-Tetradec-2-enoyl-[acp]. (3R)-3-Hydroxytetradecanoyl-[acyl-carrier protein] <=> trans-Tetradec-2-enoyl-[acp] + H2O (R04568, EC 4.2.1.59). Catalysed by 3-hydroxyacyl-[acyl-carrier-protein] dehydratase: 104096705, 104106427.
(24) trans-Tetradec-2-enoyl-[acp] <=> Tetradecanoyl-[acp]. Tetradecanoyl-[acp] + NAD+ <=> trans-Tetradec-2-enoyl-[acp] + NADH + H+ (R04966, EC 1.3.1.9). Catalysed by enoyl-[acyl-carrier protein] reductase I: 104104756, 104109076, 104110523. Alternatively: Tetradecanoyl-[acp] + NADP+ <=> trans-Tetradec-2-enoyl-[acp] + NADPH + H+ (R04967, EC 1.3.1.10, 1.3.1.-). Catalysed by enoyl-[acyl-carrier protein] reductase I: 104104756, 104109076, 104110523; mitochondrial enoyl-[acyl-carrier protein] reductase / trans-2-enoyl-CoA reductase: 104110007, 104112573, 104112574.
(25) Tetradecanoyl-[acp] + Malonyl-[acyl-carrier protein] <=> 3-Oxohexadecanoyl-[acp]. Tetradecanoyl-[acp] + Malonyl-[acyl-carrier protein] <=> 3-Oxohexadecanoyl-[acp] + CO2 + Acyl-carrier protein (R04968, EC 2.3.1.179). Catalysed by 3-oxoacyl-[acyl-carrier-protein] synthase II: 104085101, 104087381, 104092262, 104103702, 104116089, 104118311.
(26) 3-Oxohexadecanoyl-[acp] <=> (3R)-3-Hydroxypalmitoyl-[acyl-carrier protein]. (3R)-3-Hydroxypalmitoyl-[acyl-carrier protein] + NADP+ <=> 3-Oxohexadecanoyl-[acp] + NADPH + H+ (R04543, EC 1.1.1.100). Catalysed by 3-oxoacyl-[acyl-carrier protein] reductase: 104094870, 104104020, 104107234, 104108676, 104109083.
(27) (3R)-3-Hydroxypalmitoyl-[acyl-carrier protein] <=> trans-Hexadec-2-enoyl-[acp]. (3R)-3-Hydroxypalmitoyl-[acyl-carrier protein] <=> trans-Hexadec-2-enoyl-[acp] + H2O (R04544, EC 4.2.1.59). Catalysed by 3-hydroxyacyl-[acyl-carrier-protein] dehydratase: 104096705, 104106427.
(28) trans-Hexadec-2-enoyl-[acp] <=> Hexadecanoyl-[acp]. Hexadecanoyl-[acp] + NAD+ <=> trans-Hexadec-2-enoyl-[acp] + NADH + H+ (R04969, EC 1.3.1.9). Catalysed by enoyl-[acyl-carrier protein] reductase I: 104104756, 104109076, 104110523. Alternatively: Hexadecanoyl-[acp] + NADP+ <=> trans-Hexadec-2-enoyl-[acp] + NADPH + H+ (R04970, EC 1.3.1.10, 1.3.1.-). Catalysed by enoyl-[acyl-carrier protein] reductase I: 104104756, 104109076, 104110523; mitochondrial enoyl-[acyl-carrier protein] reductase / trans-2-enoyl-CoA reductase: 104110007, 104112573, 104112574.

Reaction sequence 2:
(1) Palmitoyl-CoA <=> trans-Hexadec-2-enoyl-CoA. Palmitoyl-CoA + FAD <=> trans-Hexadec-2-enoyl-CoA + FADH2 (R01279, EC 1.3.3.6, 1.3.8.7). Catalysed by acyl-CoA oxidase: 104094681, 104113196, 104114374, 104119660; acyl-CoA dehydrogenase: 104108785.
(2) trans-Hexadec-2-enoyl-CoA <=> (S)-3-Hydroxyhexadecanoyl-CoA. (S)-3-Hydroxyhexadecanoyl-CoA <=> trans-Hexadec-2-enoyl-CoA + H2O (R04738, EC 4.2.1.17). Catalysed by enoyl-CoA hydratase: 104110431; enoyl-CoA hydratase/3-hydroxyacyl-CoA dehydrogenase: 104091880, 104098969, 104102803, 104114113, 104115085.
(3) (S)-3-Hydroxyhexadecanoyl-CoA <=> 3-Oxopalmitoyl-CoA. (S)-3-Hydroxyhexadecanoyl-CoA + NAD+ <=> 3-Oxopalmitoyl-CoA + NADH + H+ (R04737, EC 1.1.1.211, 1.1.1.35). Catalysed by enoyl-CoA hydratase/3-hydroxyacyl-CoA dehydrogenase: 104091880, 104098969, 104102803, 104114113, 104115085.
(4) 3-Oxopalmitoyl-CoA <=> Tetradecanoyl-CoA + Acetyl-CoA. Tetradecanoyl-CoA + Acetyl-CoA <=> CoA + 3-Oxopalmitoyl-CoA (R03991, EC 2.3.1.16). Catalysed by acetyl-CoA acyltransferase 1: 104111750, 104119786.
(5) Tetradecanoyl-CoA <=> trans-Tetradec-2-enoyl-CoA. Tetradecanoyl-CoA + FAD <=> trans-Tetradec-2-enoyl-CoA + FADH2 (R03990, EC 1.3.3.6, 1.3.8.7). Catalysed by acyl-CoA oxidase: 104094681, 104113196, 104114374, 104119660; acyl-CoA dehydrogenase: 104108785.
(6) trans-Tetradec-2-enoyl-CoA <=> (S)-3-Hydroxytetradecanoyl-CoA. (S)-3-Hydroxytetradecanoyl-CoA <=> trans-Tetradec-2-enoyl-CoA + H2O (R04740, EC 4.2.1.17). Catalysed by enoyl-CoA hydratase: 104110431; enoyl-CoA hydratase/3-hydroxyacyl-CoA dehydrogenase: 104091880, 104098969, 104102803, 104114113, 104115085.
(7) (S)-3-Hydroxytetradecanoyl-CoA <=> 3-Oxotetradecanoyl-CoA. (S)-3-Hydroxytetradecanoyl-CoA + NAD+ <=> 3-Oxotetradecanoyl-CoA + NADH (R04739, EC 1.1.1.211, 1.1.1.35). Catalysed by enoyl-CoA hydratase/3-hydroxyacyl-CoA dehydrogenase: 104091880, 104098969, 104102803, 104114113, 104115085.
(8) 3-Oxotetradecanoyl-CoA <=> Lauroyl-CoA + Acetyl-CoA. Lauroyl-CoA + Acetyl-CoA <=> CoA + 3-Oxotetradecanoyl-CoA (R03858, EC 2.3.1.16). Catalysed by acetyl-CoA acyltransferase 1: 104111750, 104119786.
(9) Lauroyl-CoA <=> 2-trans-Dodecenoyl-CoA. Lauroyl-CoA + FAD <=> 2-trans-Dodecenoyl-CoA + FADH2 (R03857, EC 1.3.3.6, 1.3.8.7). Catalysed by acyl-CoA oxidase: 104094681, 104113196, 104114374, 104119660; acyl-CoA dehydrogenase: 104108785.
(10) 2-trans-Dodecenoyl-CoA <=> (S)-3-Hydroxydodecanoyl-CoA. (S)-3-Hydroxydodecanoyl-CoA <=> 2-trans-Dodecenoyl-CoA + H2O (R04170, EC 4.2.1.17). Catalysed by enoyl-CoA hydratase: 104110431; enoyl-CoA hydratase/3-hydroxyacyl-CoA dehydrogenase: 104091880, 104098969, 104102803, 104114113, 104115085.
(11) (S)-3-Hydroxydodecanoyl-CoA <=> 3-Oxododecanoyl-CoA. (S)-3-Hydroxydodecanoyl-CoA + NAD+ <=> 3-Oxododecanoyl-CoA + NADH + H+ (R04741, EC 1.1.1.211, 1.1.1.35). Catalysed by enoyl-CoA hydratase/3-hydroxyacyl-CoA dehydrogenase: 104091880, 104098969, 104102803, 104114113, 104115085.
(12) 3-Oxododecanoyl-CoA <=> Decanoyl-CoA + Acetyl-CoA. Decanoyl-CoA + Acetyl-CoA <=> CoA + 3-Oxododecanoyl-CoA (R04742, EC 2.3.1.16). Catalysed by acetyl-CoA acyltransferase 1: 104111750, 104119786.
(13) Decanoyl-CoA <=> trans-Dec-2-enoyl-CoA. Decanoyl-CoA + FAD <=> trans-Dec-2-enoyl-CoA + FADH2 (R04754, EC 1.3.3.6, 1.3.8.7). Catalysed by acyl-CoA oxidase: 104094681, 104113196, 104114374, 104119660; acyl-CoA dehydrogenase: 104108785.
(14) trans-Dec-2-enoyl-CoA <=> (S)-Hydroxydecanoyl-CoA. (S)-Hydroxydecanoyl-CoA <=> trans-Dec-2-enoyl-CoA + H2O (R04744, EC 4.2.1.17). Catalysed by enoyl-CoA hydratase: 104110431; enoyl-CoA hydratase/3-hydroxyacyl-CoA dehydrogenase: 104091880, 104098969, 104102803, 104114113, 104115085.
(15) (S)-Hydroxydecanoyl-CoA <=> 3-Oxodecanoyl-CoA. (S)-Hydroxydecanoyl-CoA + NAD+ <=> 3-Oxodecanoyl-CoA + NADH + H+ (R04743, EC 1.1.1.211, 1.1.1.35). Catalysed by enoyl-CoA hydratase/3-hydroxyacyl-CoA dehydrogenase: 104091880, 104098969, 104102803, 104114113, 104115085.
(16) 3-Oxodecanoyl-CoA <=> Octanoyl-CoA + Acetyl-CoA. Octanoyl-CoA + Acetyl-CoA <=> CoA + 3-Oxodecanoyl-CoA (R03778, EC 2.3.1.16). Catalysed by acetyl-CoA acyltransferase 1: 104111750, 104119786.
(17) Octanoyl-CoA <=> trans-Oct-2-enoyl-CoA. Octanoyl-CoA + FAD <=> trans-Oct-2-enoyl-CoA + FADH2 (R03777, EC 1.3.3.6, 1.3.8.7). Catalysed by acyl-CoA oxidase: 104094681, 104113196, 104114374, 104119660; acyl-CoA dehydrogenase: 104108785.
(18) trans-Oct-2-enoyl-CoA <=> (S)-3-Hydroxyoctanoyl-CoA. (S)-3-Hydroxyoctanoyl-CoA <=> trans-Oct-2-enoyl-CoA + H2O (R04746, EC 4.2.1.17). Catalysed by enoyl-CoA hydratase: 104110431; enoyl-CoA hydratase/3-hydroxyacyl-CoA dehydrogenase: 104091880, 104098969, 104102803, 104114113, 104115085.
(19) (S)-3-Hydroxyoctanoyl-CoA <=> 3-Oxooctanoyl-CoA. (S)-3-Hydroxyoctanoyl-CoA + NAD+ <=> 3-Oxooctanoyl-CoA + NADH + H+ (R04745, EC 1.1.1.211, 1.1.1.35). Catalysed by enoyl-CoA hydratase/3-hydroxyacyl-CoA dehydrogenase: 104091880, 104098969, 104102803, 104114113, 104115085.
(20) 3-Oxooctanoyl-CoA <=> Hexanoyl-CoA + Acetyl-CoA. Hexanoyl-CoA + Acetyl-CoA <=> CoA + 3-Oxooctanoyl-CoA (R04747, EC 2.3.1.16). Catalysed by acetyl-CoA acyltransferase 1: 104111750, 104119786.
(21) Hexanoyl-CoA <=> trans-Hex-2-enoyl-CoA. Hexanoyl-CoA + FAD <=> trans-Hex-2-enoyl-CoA + FADH2 (R04751, EC 1.3.3.6, 1.3.8.7). Catalysed by acyl-CoA oxidase: 104094681, 104113196, 104114374, 104119660; acyl-CoA dehydrogenase: 104108785.
(22) trans-Hex-2-enoyl-CoA <=> (S)-Hydroxyhexanoyl-CoA. (S)-Hydroxyhexanoyl-CoA <=> trans-Hex-2-enoyl-CoA + H2O (R04749, EC 4.2.1.17). Catalysed by enoyl-CoA hydratase: 104110431; enoyl-CoA hydratase/3-hydroxyacyl-CoA dehydrogenase: 104091880, 104098969, 104102803, 104114113, 104115085.
(23) (S)-Hydroxyhexanoyl-CoA <=> 3-Oxohexanoyl-CoA. (S)-Hydroxyhexanoyl-CoA + NAD+ <=> 3-Oxohexanoyl-CoA + NADH + H+ (R04748, EC 1.1.1.211, 1.1.1.35). Catalysed by enoyl-CoA hydratase/3-hydroxyacyl-CoA dehydrogenase: 104091880, 104098969, 104102803, 104114113, 104115085.
(24) 3-Oxohexanoyl-CoA <=> Butanoyl-CoA + Acetyl-CoA. Acetyl-CoA + Butanoyl-CoA <=> CoA + 3-Oxohexanoyl-CoA (R01177, EC 2.3.1.16, 2.3.1.9). Catalysed by acetyl-CoA C-acetyltransferase: 104088023, 104102452; acetyl-CoA acyltransferase 1: 104111750, 104119786.
(25) Butanoyl-CoA <=> Crotonoyl-CoA. Butanoyl-CoA + FAD <=> FADH2 + Crotonoyl-CoA (R01175, EC 1.3.3.6, 1.3.8.7). Catalysed by acyl-CoA oxidase: 104094681, 104113196, 104114374, 104119660; acyl-CoA dehydrogenase: 104108785.
(26) Crotonoyl-CoA <=> (S)-3-Hydroxybutanoyl-CoA. (S)-3-Hydroxybutanoyl-CoA <=> Crotonoyl-CoA + H2O (R03026, EC 4.2.1.17). Catalysed by enoyl-CoA hydratase: 104110431; enoyl-CoA hydratase/3-hydroxyacyl-CoA dehydrogenase: 104091880, 104098969, 104102803, 104114113, 104115085.
(27) (S)-3-Hydroxybutanoyl-CoA <=> Acetoacetyl-CoA. (S)-3-Hydroxybutanoyl-CoA + NAD+ <=> Acetoacetyl-CoA + NADH + H+ (R01975, EC 1.1.1.35). Catalysed by enoyl-CoA hydratase/3-hydroxyacyl-CoA dehydrogenase: 104091880, 104098969, 104102803, 104114113, 104115085.
(28) Acetoacetyl-CoA <=> Acetyl-CoA. 2 Acetyl-CoA <=> CoA + Acetoacetyl-CoA (R00238, EC 2.3.1.16, 2.3.1.9). Catalysed by acetyl-CoA C-acetyltransferase: 104088023, 104102452; acetyl-CoA acyltransferase 1: 104111750, 104119786.

Reaction sequence 3 (genes listed for only part of it):
(1) (S)-2,3-Epoxysqualene <=> Cycloartenol (R03200, EC 5.4.99.8). Catalysed by cycloartenol synthase: 104110614, 104112536.
(2) Cycloartenol <=> 24-Methylidenecycloartanol. Cycloartenol + S-Adenosyl-L-methionine <=> 24-Methylidenecycloartanol + S-Adenosyl-L-homocysteine (R07481, EC 2.1.1.41). Catalysed by sterol 24-C-methyltransferase: 104104807, 104117345, 104120777.
(3) 24-Methylidenecycloartanol <=> 3beta-Hydroxy-4beta,14alpha-dimethyl-9beta,19-cyclo-5alpha-ergost-24(24(1))-en-4alpha-carboxylate. 24-Methylidenecycloartanol + 6 Ferrocytochrome b5 + 3 Oxygen + 6 H+ <=> 3beta-Hydroxy-4beta,14alpha-dimethyl-9beta,19-cyclo-5alpha-ergost-24(24(1))-en-4alpha-carboxylate + 6 Ferricytochrome b5 + 4 H2O (R12377, EC 1.14.18.10). Catalysed by plant 4,4-dimethylsterol C-4alpha-methyl-monooxygenase: 104085939, 104115593.
(4) 3beta-Hydroxy-4beta,14alpha-dimethyl-9beta,19-cyclo-5alpha-ergost-24(24(1))-en-4alpha-carboxylate <=> Cycloeucalenone. 3beta-Hydroxy-4beta,14alpha-dimethyl-9beta,19-cyclo-5alpha-ergost-24(24(1))-en-4alpha-carboxylate + NAD+ <=> Cycloeucalenone + NADH + CO2 + H+ (R12371, EC 1.1.1.418). Catalysed by plant 3beta-hydroxysteroid-4alpha-carboxylate 3-dehydrogenase: 104084496, 104092502, 104108740.
(5) Cycloeucalenone <=> Cycloeucalenol. Reaction R12399. No gene is listed for this step.
(6) Cycloeucalenol <=> Obtusifoliol (R03775, EC 5.5.1.9). Catalysed by cycloeucalenol cycloisomerase: 104106158.
(7) Obtusifoliol <=> 4alpha-Methyl-5alpha-ergosta-8,14,24(28)-trien-3beta-ol. Obtusifoliol + 3 [Reduced NADPH---hemoprotein reductase] + 3 Oxygen <=> 4alpha-Methyl-5alpha-ergosta-8,14,24(28)-trien-3beta-ol + Formate + 3 [Oxidized NADPH---hemoprotein reductase] + 4 H2O (R05731, EC 1.14.14.154). Catalysed by sterol 14alpha-demethylase: 104096055.
(8) 4alpha-Methyl-5alpha-ergosta-8,14,24(28)-trien-3beta-ol <=> 4alpha-Methylfecosterol. 4alpha-Methyl-5alpha-ergosta-8,14,24(28)-trien-3beta-ol + NADPH + H+ <=> 4alpha-Methylfecosterol + NADP+ (R07483, EC 1.3.1.70). Catalysed by Delta14-sterol reductase: 104105479.
(9) 4alpha-Methylfecosterol <=> 24-Methylenelophenol (R07484, EC 5.3.3.5). Catalysed by cholestenol Delta-isomerase: 104085771.
(10) 24-Methylenelophenol <=> 24-Ethylidenelophenol. S-Adenosyl-L-methionine + 24-Methylenelophenol <=> S-Adenosyl-L-homocysteine + 24-Ethylidenelophenol (R05776, EC 2.1.1.143). Catalysed by 24-methylenesterol C-methyltransferase: 104085697, 104104970.
(11) 24-Ethylidenelophenol <=> 4alpha-Carboxy-stigmasta-7,24(24(1))-dien-3beta-ol. 24-Ethylidenelophenol + 6 Ferrocytochrome b5 + 3 Oxygen + 6 H+ <=> 4alpha-Carboxy-stigmasta-7,24(24(1))-dien-3beta-ol + 6 Ferricytochrome b5 + 4 H2O (R12379, EC 1.14.18.11). Catalysed by plant 4alpha-monomethylsterol monooxygenase: 104108313, 104113382.
(12) 4alpha-Carboxy-stigmasta-7,24(24(1))-dien-3beta-ol <=> Avenastenone. 4alpha-Carboxy-stigmasta-7,24(24(1))-dien-3beta-ol + NAD+ <=> Avenastenone + NADH + CO2 + H+ (R12376, EC 1.1.1.418). Catalysed by plant 3beta-hydroxysteroid-4alpha-carboxylate 3-dehydrogenase: 104084496, 104092502, 104108740.
(13) Avenastenone <=> Delta7-Avenasterol. Reaction R12401. No gene is listed for this step.
(14) Delta7-Avenasterol <=> 5-Dehydroavenasterol. Delta7-Avenasterol + 2 Ferrocytochrome b5 + Oxygen + 2 H+ <=> 5-Dehydroavenasterol + 2 Ferricytochrome b5 + 2 H2O (R07486, EC 1.14.19.20). Catalysed by Delta7-sterol 5-desaturase: 104094653, 104097923.
(15) 5-Dehydroavenasterol <=> Isofucosterol (R07487, EC 1.3.1.21). Catalysed by 7-dehydrocholesterol reductase: 104116435.
(16) Isofucosterol <=> beta-Sitosterol. Isofucosterol + NADPH + H+ <=> beta-Sitosterol + NADP+ (R07488, EC 1.3.1.-). Catalysed by Delta24-sterol reductase: 104115531, 104115748.
(17) From the product of step 9: 24-Methylenelophenol <=> 3beta-Hydroxyergosta-7,24(24(1))-dien-4alpha-carboxylate. 24-Methylenelophenol + 6 Ferrocytochrome b5 + 3 Oxygen + 6 H+ <=> 3beta-Hydroxyergosta-7,24(24(1))-dien-4alpha-carboxylate + 6 Ferricytochrome b5 + 4 H2O (R12378, EC 1.14.18.11). Catalysed by plant 4alpha-monomethylsterol monooxygenase: 104108313, 104113382.
(18) 3beta-Hydroxyergosta-7,24(24(1))-dien-4alpha-carboxylate <=> Episterone. 3beta-Hydroxyergosta-7,24(24(1))-dien-4alpha-carboxylate + NAD+ <=> Episterone + NADH + CO2 + H+ (R12375, EC 1.1.1.418). Catalysed by plant 3beta-hydroxysteroid-4alpha-carboxylate 3-dehydrogenase: 104084496, 104092502, 104108740.
(19) Episterone <=> Episterol. Reaction R12400. No gene is listed for this step.
(20) Episterol <=> 5-Dehydroepisterol. Episterol + 2 Ferrocytochrome b5 + Oxygen + 2 H+ <=> 5-Dehydroepisterol + 2 Ferricytochrome b5 + 2 H2O (R07491, EC 1.14.19.20). Catalysed by Delta7-sterol 5-desaturase: 104094653, 104097923.
(21) 5-Dehydroepisterol <=> 24-Methylenecholesterol (R07492, EC 1.3.1.21). Catalysed by 7-dehydrocholesterol reductase: 104116435.
(22) 24-Methylenecholesterol <=> Campesterol. 24-Methylenecholesterol + NADPH + H+ <=> Campesterol + NADP+ (R07493, EC 1.3.1.-). Catalysed by Delta24-sterol reductase: 104115531, 104115748.

Reaction sequence 4 (genes listed for only part of it):
(1) (9Z,12Z,15Z)-Octadecatrienoic acid <=> 13(S)-HPOT. (9Z,12Z,15Z)-Octadecatrienoic acid + Oxygen <=> 13(S)-HPOT (R07869, EC 1.13.11.12). Catalysed by lipoxygenase: 104086420, 104086421, 104099694, 104100503, 104104553, 104110911.
(2) 13(S)-HPOT <=> (9Z,15Z)-(13S)-12,13-Epoxyoctadeca-9,11,15-trienoic acid. 13(S)-HPOT <=> (9Z,15Z)-(13S)-12,13-Epoxyoctadeca-9,11,15-trienoic acid + H2O (R07863, EC 4.2.1.92). Catalysed by hydroperoxide dehydratase: 104095966, 104108640, 104110801, 104117921.
(3) (9Z,15Z)-(13S)-12,13-Epoxyoctadeca-9,11,15-trienoic acid <=> (9S,13S,15Z)-12-Oxophyto-10,15-dienoate (R03402, EC 5.3.99.6). Catalysed by allene oxide cyclase: AOC (104120106).
(4) (9S,13S,15Z)-12-Oxophyto-10,15-dienoate <=> (9S,13S,15Z)-12-Oxo-10,11-dihydrophyto-15-enoate. (9S,13S,15Z)-12-Oxo-10,11-dihydrophyto-15-enoate + NADP+ <=> (9S,13S,15Z)-12-Oxophyto-10,15-dienoate + NADPH + H+ (R03401, EC 1.3.1.42). Catalysed by 12-oxophytodienoic acid reductase: 104085214, 104103994, 104106502, 104116486.
(5) (9S,13S,15Z)-12-Oxo-10,11-dihydrophyto-15-enoate <=> OPC8-CoA. ATP + (9S,13S,15Z)-12-Oxo-10,11-dihydrophyto-15-enoate + CoA <=> AMP + Diphosphate + OPC8-CoA (R07887, EC 6.2.1.-). Catalysed by OPC-8:0 CoA ligase 1: 104094518, 104106351.
(6) OPC8-CoA <=> trans-2-Enoyl-OPC8-CoA. OPC8-CoA + FAD <=> trans-2-Enoyl-OPC8-CoA + FADH2 (R07888, EC 1.3.3.6). Catalysed by acyl-CoA oxidase: 104094681, 104113196, 104114374, 104119660.
(7) trans-2-Enoyl-OPC8-CoA => 3-Oxo-OPC8-CoA. 3-Hydroxy-OPC8-CoA <=> trans-2-Enoyl-OPC8-CoA + H2O (R07889, EC 4.2.1.17). Catalysed by enoyl-CoA hydratase/3-hydroxyacyl-CoA dehydrogenase: 104091880, 104098969, 104102803, 104114113, 104115085. Alternatively: 3-Hydroxy-OPC8-CoA + NAD+ <=> 3-Oxo-OPC8-CoA + NADH + H+ (R07890, EC 1.1.1.211, 1.1.1.35). Catalysed by enoyl-CoA hydratase/3-hydroxyacyl-CoA dehydrogenase: 104091880, 104098969, 104102803, 104114113, 104115085.
(8) 3-Oxo-OPC8-CoA <=> OPC6-CoA. OPC6-CoA + Acetyl-CoA <=> CoA + 3-Oxo-OPC8-CoA (R07891, EC 2.3.1.16). Catalysed by acetyl-CoA acyltransferase 1: 104111750, 104119786.
(9) OPC6-CoA <=> trans-2-Enoyl-OPC6-CoA. OPC6-CoA + FAD <=> trans-2-Enoyl-OPC6-CoA + FADH2 (R07892, EC 1.3.3.6). Catalysed by acyl-CoA oxidase: 104094681, 104113196, 104114374, 104119660.
(10) trans-2-Enoyl-OPC6-CoA => 3-Oxo-OPC6-CoA. 3-Hydroxy-OPC6-CoA <=> trans-2-Enoyl-OPC6-CoA + H2O (R07893, EC 4.2.1.17). Catalysed by enoyl-CoA hydratase/3-hydroxyacyl-CoA dehydrogenase: 104091880, 104098969, 104102803, 104114113, 104115085. Alternatively: 3-Hydroxy-OPC6-CoA + NAD+ <=> 3-Oxo-OPC6-CoA + NADH + H+ (R07894, EC 1.1.1.211, 1.1.1.35). Catalysed by enoyl-CoA hydratase/3-hydroxyacyl-CoA dehydrogenase: 104091880, 104098969, 104102803, 104114113, 104115085.
(11) 3-Oxo-OPC6-CoA <=> OPC4-CoA. OPC4-CoA + Acetyl-CoA <=> CoA + 3-Oxo-OPC6-CoA (R07895, EC 2.3.1.16). Catalysed by acetyl-CoA acyltransferase 1: 104111750, 104119786.
(12) OPC4-CoA <=> trans-2-Enoyl-OPC4-CoA. OPC4-CoA + FAD <=> trans-2-Enoyl-OPC4-CoA + FADH2 (R07896, EC 1.3.3.6). Catalysed by acyl-CoA oxidase: 104094681, 104113196, 104114374, 104119660.
(13) trans-2-Enoyl-OPC4-CoA => 3-Oxo-OPC4-CoA. 3-Hydroxy-OPC4-CoA <=> trans-2-Enoyl-OPC4-CoA + H2O (R07897, EC 4.2.1.17). Catalysed by enoyl-CoA hydratase/3-hydroxyacyl-CoA dehydrogenase: 104091880, 104098969, 104102803, 104114113, 104115085. Alternatively: 3-Hydroxy-OPC4-CoA + NAD+ <=> 3-Oxo-OPC4-CoA + NADH + H+ (R07898, EC 1.1.1.211, 1.1.1.35). Catalysed by enoyl-CoA hydratase/3-hydroxyacyl-CoA dehydrogenase: 104091880, 104098969, 104102803, 104114113, 104115085.
(14) 3-Oxo-OPC4-CoA <=> (+)-7-Isojasmonic acid CoA. (+)-7-Isojasmonic acid CoA + Acetyl-CoA <=> CoA + 3-Oxo-OPC4-CoA (R07899, EC 2.3.1.16). Catalysed by acetyl-CoA acyltransferase 1: 104111750, 104119786.
(15) (+)-7-Isojasmonic acid CoA <=> (+)-7-Isojasmonic acid. Reaction R07902. No gene is listed for this step.

Reaction sequence 5:
(1) Dolichyl phosphate <=> N-Acetyl-D-glucosaminyldiphosphodolichol. UDP-N-acetyl-alpha-D-glucosamine + Dolichyl phosphate <=> UMP + N-Acetyl-D-glucosaminyldiphosphodolichol (R05969, EC 2.7.8.15). Catalysed by UDP-N-acetylglucosamine--dolichyl-phosphate N-acetylglucosaminephosphotransferase: 104093744.
(2) N-Acetyl-D-glucosaminyldiphosphodolichol <=> N,N'-Chitobiosyldiphosphodolichol. UDP-N-acetyl-D-glucosamine + N-Acetyl-D-glucosaminyldiphosphodolichol <=> UDP + N,N'-Chitobiosyldiphosphodolichol (R05970, EC 2.4.1.141). Catalysed by beta-1,4-N-acetylglucosaminyltransferase: 104091473, 104104205; beta-1,4-N-acetylglucosaminyltransferase: 104098004, 104107147.
(3) N,N'-Chitobiosyldiphosphodolichol <=> (GlcNAc)2 (Man)1 (PP-Dol)1. GDP-D-mannose + N,N'-Chitobiosyldiphosphodolichol <=> GDP + G00003 (R05972, EC 2.4.1.142). Catalysed by beta-1,4-mannosyltransferase: 104098177.
(4) (GlcNAc)2 (Man)1 (PP-Dol)1 <=> (GlcNAc)2 (Man)2 (PP-Dol)1. GDP-D-mannose + G00003 <=> GDP + G00004 (R05973, EC 2.4.1.132). Catalysed by alpha-1,3/alpha-1,6-mannosyltransferase: 104117000.
(5) (GlcNAc)2 (Man)2 (PP-Dol)1 <=> (GlcNAc)2 (Man)3 (PP-Dol)1. GDP-D-mannose + G00004 <=> GDP + G00005 (R06238, EC 2.4.1.257). Catalysed by alpha-1,3/alpha-1,6-mannosyltransferase: 104117000.
(6) (GlcNAc)2 (Man)3 (PP-Dol)1 <=> (GlcNAc)2 (Man)4 (PP-Dol)1. G00005 + GDP-D-mannose <=> G10526 + GDP (R06127, EC 2.4.1.131). Catalysed by alpha-1,2-mannosyltransferase: 104096238.
(7) (GlcNAc)2 (Man)4 (PP-Dol)1 <=> (GlcNAc)2 (Man)5 (PP-Dol)1. G10526 + GDP-D-mannose <=> G00006 + GDP (R06128, EC 2.4.1.131). Catalysed by alpha-1,2-mannosyltransferase: 104096238.
(8) (GlcNAc)2 (Man)5 (PP-Dol)1 <=> (GlcNAc)2 (Man)6 (PP-Dol)1. Dolichyl phosphate D-mannose + G00006 <=> Dolichyl phosphate + G10595 (R06258, EC 2.4.1.258). Catalysed by alpha-1,3-mannosyltransferase: 104099176.
(9) (GlcNAc)2 (Man)6 (PP-Dol)1 <=> (GlcNAc)2 (Man)7 (PP-Dol)1. Dolichyl phosphate D-mannose + G10595 <=> Dolichyl phosphate + G10596 (R06259, EC 2.4.1.259). Catalysed by alpha-1,2-mannosyltransferase: 104101423.
(10) (GlcNAc)2 (Man)7 (PP-Dol)1 <=> (GlcNAc)2 (Man)8 (PP-Dol)1. Dolichyl phosphate D-mannose + G10596 <=> Dolichyl phosphate + G10597 (R06260, EC 2.4.1.260). Catalysed by alpha-1,6-mannosyltransferase: 104098178.
(11) (GlcNAc)2 (Man)8 (PP-Dol)1 <=> (GlcNAc)2 (Man)9 (PP-Dol)1. Dolichyl phosphate D-mannose + G10597 <=> Dolichyl phosphate + G00007 (R06261, EC 2.4.1.261). Catalysed by alpha-1,2-mannosyltransferase: 104101423.
(12) From the substrate of step 1: Dolichyl phosphate <=> Dolichyl beta-D-glucosyl phosphate. UDP-glucose + Dolichyl phosphate <=> UDP + Dolichyl beta-D-glucosyl phosphate (R01005, EC 2.4.1.117). Catalysed by dolichyl-phosphate beta-glucosyltransferase: 104088655.
(13) Dolichyl beta-D-glucosyl phosphate + (GlcNAc)2 (Man)9 (PP-Dol)1 <=> (Glc)1 (GlcNAc)2 (Man)9 (PP-Dol)1. Dolichyl D-glucosyl phosphate + G00007 <=> Dolichyl phosphate + G10598 (R06262, EC 2.4.1.267). Catalysed by alpha-1,3-glucosyltransferase: 104093727.
(14) (Glc)1 (GlcNAc)2 (Man)9 (PP-Dol)1 <=> (Glc)2 (GlcNAc)2 (Man)9 (PP-Dol)1. Dolichyl D-glucosyl phosphate + G10598 <=> Dolichyl phosphate + G10599 (R06263, EC 2.4.1.265). Catalysed by alpha-1,3-glucosyltransferase: 104098538.
(15) (Glc)2 (GlcNAc)2 (Man)9 (PP-Dol)1 <=> (Glc)3 (GlcNAc)2 (Man)9 (PP-Dol)1. Dolichyl D-glucosyl phosphate + G10599 <=> Dolichyl phosphate + G00008 (R06264, EC 2.4.1.256). Catalysed by alpha-1,2-glucosyltransferase: 104102446.

Reaction sequence 6:
(1) CO2 + D-Ribulose 1,5-bisphosphate <=> 3-Phospho-D-glycerate. D-Ribulose 1,5-bisphosphate + CO2 + H2O <=> 2 3-Phospho-D-glycerate (R00024, EC 4.1.1.39). Catalysed by ribulose-bisphosphate carboxylase large chain: 117281257, rbcL (3776288); ribulose-bisphosphate carboxylase small chain: 104091449, 104098022, 104098023, 104102743, 104103374, 104116317.
(2) 3-Phospho-D-glycerate <=> 3-Phospho-D-glyceroyl phosphate. ATP + 3-Phospho-D-glycerate <=> ADP + 3-Phospho-D-glyceroyl phosphate (R01512, EC 2.7.2.3). Catalysed by phosphoglycerate kinase: 104101910, 104109367, 104110429, 104113554.
(3) 3-Phospho-D-glyceroyl phosphate <=> D-Glyceraldehyde 3-phosphate. D-Glyceraldehyde 3-phosphate + Orthophosphate + NAD+ <=> 3-Phospho-D-glyceroyl phosphate + NADH + H+ (R01061, EC 1.2.1.12). Catalysed by glyceraldehyde 3-phosphate dehydrogenase (phosphorylating): 104084702, 104089828, 104093396, 104100832, 104108680. Alternatively: D-Glyceraldehyde 3-phosphate + Orthophosphate + NADP+ <=> 3-Phospho-D-glyceroyl phosphate + NADPH + H+ (R01063, EC 1.2.1.13). Catalysed by glyceraldehyde-3-phosphate dehydrogenase (NADP+) (phosphorylating): 104092088, 104119702, 104120913.
(4) D-Glyceraldehyde 3-phosphate <=> Glycerone phosphate (R01015, EC 5.3.1.1). Catalysed by triosephosphate isomerase (TIM): 104085551, 104087877, 104104326, 104113764.
(5) D-Glyceraldehyde 3-phosphate + Glycerone phosphate <=> D-Fructose 1,6-bisphosphate. D-Fructose 1,6-bisphosphate <=> Glycerone phosphate + D-Glyceraldehyde 3-phosphate (R01068, EC 4.1.2.13). Catalysed by fructose-bisphosphate aldolase, class I: 104089017, 104089863, 104095422, 104106960, 104110146, 104112681, 104113388, 104121119.

This pathway is Metabolic pathways - Nicotiana tomentosiformis.
KEGG pathway nto01100
Class: Pathway map
